Pathway: Pentose and glucuronate interconversions - Xanthomonas citri pv. citri mf20
KEGG pathway xcf00040
Organism: Xanthomonas citri pv. citri mf20 (Prokaryotes > Bacteria > other Gammaproteobacteria > Xanthomonas)
Projected from a reference pathway through KEGG orthologs, so not all of it need apply to this organism.
Class: Metabolism > Carbohydrate metabolism

Glucuronate degradation, glucuronate => pyruvate + glyceraldehyde-3P (module M00061, complete in this genome)
Step 1: D-Glucuronate <=> D-Fructuronate (R01482, EC 5.3.1.12). Catalysed by glucuronate isomerase: J172_04422.
Step 2: D-Fructuronate <=> D-Mannonate. D-Mannonate + NAD+ <=> D-Fructuronate + NADH + H+ (R02454, EC 1.1.1.57). Catalysed by fructuronate reductase: J172_04405.
Step 3: D-Mannonate <=> 2-Dehydro-3-deoxy-D-gluconate. D-Mannonate <=> 2-Dehydro-3-deoxy-D-gluconate + H2O (R05606, EC 4.2.1.8). Catalysed by mannonate dehydratase: J172_04402.
Step 4: 2-Dehydro-3-deoxy-D-gluconate <=> 2-Dehydro-3-deoxy-6-phospho-D-gluconate. ATP + 2-Dehydro-3-deoxy-D-gluconate <=> ADP + 2-Dehydro-3-deoxy-6-phospho-D-gluconate (R01541, EC 2.7.1.45). Catalysed by 2-dehydro-3-deoxygluconokinase: J172_00249.
Step 5: 2-Dehydro-3-deoxy-6-phospho-D-gluconate <=> Pyruvate + D-Glyceraldehyde 3-phosphate. 2-Dehydro-3-deoxy-6-phospho-D-gluconate <=> D-Glyceraldehyde 3-phosphate + Pyruvate (R05605, EC 4.1.2.14). Catalysed by 2-dehydro-3-deoxyphosphogluconate aldolase / (4S)-4-hydroxy-2-oxoglutarate aldolase: J172_02217.

Further reactions
  UDP-glucose <=> UDP-glucuronate. UDP-glucose + H2O + 2 NAD+ <=> UDP-glucuronate + 2 NADH + 2 H+ (R00286, EC 1.1.1.22). Catalysed by UDPglucose 6-dehydrogenase: J172_01695, J172_03756.
  D-Xylulose <=> D-Xylulose 5-phosphate. ATP + D-Xylulose <=> ADP + D-Xylulose 5-phosphate (R01639, EC 2.7.1.17). Catalysed by xylulokinase: J172_01921, J172_04416.
  Pectate => Digalacturonate. Pectate + H2O <=> Digalacturonate + Pectate (R02360, EC 3.2.1.15). Catalysed by polygalacturonase: J172_00773, J172_02537.
  D-Glucose 1-phosphate => UDP-glucose. UTP + D-Glucose 1-phosphate <=> Diphosphate + UDP-glucose (R00289, EC 2.7.7.9). Catalysed by UTP--glucose-1-phosphate uridylyltransferase: J172_02455.
  D-Galacturonate <=> D-Tagaturonate (R01983, EC 5.3.1.12). Catalysed by glucuronate isomerase: J172_04422.
  2,5-Dioxopentanoate => 2-Oxoglutarate. 2,5-Dioxopentanoate + NADP+ + H2O <=> 2-Oxoglutarate + NADPH + H+ (R00264, EC 1.2.1.26). Catalysed by 2,5-dioxopentanoate dehydrogenase: J172_02717.
  D-Xylose <=> D-Xylulose (R01432, EC 5.3.1.5). Catalysed by xylose isomerase: J172_01922, J172_04398.
  Pectate => D-Galacturonate. Pectate + H2O <=> D-Galacturonate + Pectate (R01982, EC 3.2.1.15). Catalysed by polygalacturonase: J172_00773, J172_02537.
  Pectate => 4-(4-Deoxy-alpha-D-gluc-4-enuronosyl)-D-galacturonate. Pectate <=> 4-(4-Deoxy-alpha-D-gluc-4-enuronosyl)-D-galacturonate + Pectate (R02361, EC 4.2.2.2). Catalysed by pectate lyase: J172_03162, J172_02535, J172_03737.
  5-Dehydro-4-deoxy-D-glucuronate <=> (4S)-4,6-Dihydroxy-2,5-dioxohexanoate (R04383, EC 5.3.1.17). Catalysed by 4-deoxy-L-threo-5-hexosulose-uronate ketol-isomerase: J172_00275.
  2-Dehydro-3-deoxy-D-gluconate <=> (4S)-4,6-Dihydroxy-2,5-dioxohexanoate. 2-Dehydro-3-deoxy-D-gluconate + NAD+ <=> (4S)-4,6-Dihydroxy-2,5-dioxohexanoate + NADH + H+ (R01542, EC 1.1.1.127). Catalysed by 2-dehydro-3-deoxy-D-gluconate 5-dehydrogenase: J172_00276.
  D-Ribulose 5-phosphate <=> D-Xylulose 5-phosphate (R01529, EC 5.1.3.1). Catalysed by ribulose-phosphate 3-epimerase: J172_00587.
  D-Ribulose 1-phosphate <=> Glycerone phosphate + Glycolaldehyde (R12696, EC 4.1.2.17). Catalysed by L-fuculose-phosphate aldolase: J172_04415.

Compounds on the reference map, across all species
Pyruvate; 2-Oxoglutarate; UDP-glucose; D-Glucose 1-phosphate; Glycerone phosphate; Glycerol; UDP-glucuronate; D-Xylose; D-Glucuronate; D-Ribulose 5-phosphate; 2-Dehydro-3-deoxy-D-gluconate; D-Arabinose; D-Xylulose 5-phosphate; L-Arabinose; Glycolaldehyde; D-Ribulose; D-Xylulose; L-Xylulose; D-Galacturonate; Xylitol; 2,5-Dioxopentanoate; Pectate; Ribitol; D-Lyxose; D-Xylonate; L-Ribulose; D-Mannonate; L-Arabitol; D-Tagaturonate; 3-Dehydro-L-gulonate; Pectin; CDP-ribitol; L-Gulonate; D-Altronate; D-Fructuronate; D-Ribitol 5-phosphate; L-Ribulose 5-phosphate; L-Lyxose; D-Arabitol; D-Xylonolactone; Digalacturonate; L-Glyceraldehyde; D-Xylono-1,4-lactone; beta-D-Glucuronoside; L-Xylulose 5-phosphate; 2-Dehydro-3-deoxy-D-xylonate; 5-Dehydro-4-deoxy-D-glucuronate; (4S)-4,6-Dihydroxy-2,5-dioxohexanoate; (4R,5S)-4,5,6-Trihydroxy-2,3-dioxohexanoate; D-Glucuronate 1-phosphate; L-Xylonate; L-Lyxonate; 4-(4-Deoxy-alpha-D-gluc-4-enuronosyl)-D-galacturonate; L-Xylulose 1-phosphate; 3-Dehydro-L-gulonate 6-phosphate; L-Galactonate; 2-Dehydro-3-deoxy-L-galactonate; D-Ribulose 1-phosphate; 4-Deoxy-L-threo-hex-4-enopyranuronate

Modules complete in this genome
  Glucuronate degradation, glucuronate => pyruvate + glyceraldehyde-3P (M00061)

Related pathways
  Glycolysis / Gluconeogenesis; Citrate cycle (TCA cycle); Pentose phosphate pathway; Galactose metabolism; Ascorbate and aldarate metabolism; Starch and sucrose metabolism; Amino sugar and nucleotide sugar metabolism; Glycerolipid metabolism; Inositol phosphate metabolism; Riboflavin metabolism
